One subsystem of Seed224308_1_SEED_model: B. subtilis (wbryant/incognito), a genome-scale metabolic model of an organism or community that the file does not name: 10 reactions and 8 genes.
The model file names no subsystems; reactions are grouped by the subsystem or pathway that their identifiers have in BiGG, VMH, KEGG or MetaCyc, so a group may be only a fragment of its pathway.

1. a-galactosidase (stachyose), EC 3.2.1.22
   H2O + Stachyose ⇌ Melitose + Galactose  (cytosol)
   Genes: Bsu3025

2. alpha-D-Glucoside glucohydrolase, EC 3.2.1.22
   H2O + Melibiose ⇌ D-Glucose + Galactose  (cytosol)
   Genes: Bsu3025

3. alpha-D-Glucoside glucohydrolase, EC 3.2.1.48
   Sucrose + H2O ⇌ D-Glucose + D-Fructose  (cytosol)
   Genes: Bsu0285

4. Raffinose fructohydrolase, EC 3.2.1.26
   H2O + Melitose ⇌ Melibiose + D-Fructose  (cytosol)
   Genes: Bsu3800

5. rxn03838, EC 3.2.1.22
   Manninotriose + H2O ⇌ Melibiose + Galactose  (cytosol)
   Genes: Bsu3025

6. ATP:D-galactose 1-phosphotransferase, EC 2.7.1.6
   ATP + Galactose ⇌ D-Galactose 1-phosphate + ADP  (cytosol)
   Genes: Bsu3816

7. UTP:alpha-D-hexose-1-phosphate uridylyltransferase, EC 2.7.7.10
   D-Galactose 1-phosphate + UTP ⇌ UDP-galactose + PPi  (cytosol)
   Genes: Bsu3815

8. UDPglucose 4-epimerase, EC 5.1.3.2
   UDP-glucose ⇌ UDP-galactose  (cytosol)
   Genes: Bsu3882

9. Raffinose galactohydrolase, EC 3.2.1.22
   H2O + Melitose ⇌ Sucrose + Galactose  (cytosol)
   Genes: Bsu3025

10. ATP:D-tagatose-6-phosphate 1-phosphotransferase, EC 2.7.1.145
   ATP + D-Tagatose 6-phosphate ⇌ ADP + D-Tagatose 1,6-biphosphate  (cytosol)
   Genes: Bsu1441 or Bsu2915

Subsystem: Galactose metabolism